Biosynthesis of secondary metabolites - Microbulbifer aggregans (part 1 of 3)
KEGG pathway micc01110
Organism: Microbulbifer aggregans (Prokaryotes > Bacteria > other Gammaproteobacteria > Microbulbifer)
Derived from the reference map by orthology, which does not show that the pathway is active here.
Class: Pathway map

Valine/isoleucine biosynthesis, pyruvate => valine / 2-oxobutanoate => isoleucine (module M00019, complete in this genome)
1. Pyruvate <=> (S)-2-Acetolactate. (S)-2-Acetolactate + CO2 <=> 2 Pyruvate (R00226, EC 2.2.1.6). Catalysed by acetolactate synthase I/II/III large subunit: ilvI (AUP74_01457), budB (AUP74_02527), aruI_2 (AUP74_03190); acetolactate synthase I/III small subunit: ilvH (AUP74_01458).
2. (S)-2-Acetolactate <=> 3-Hydroxy-3-methyl-2-oxobutanoic acid (R05071, EC 1.1.1.86). Catalysed by ketol-acid reductoisomerase: ilvC (AUP74_01459).
3. 3-Hydroxy-3-methyl-2-oxobutanoic acid <=> (R)-2,3-Dihydroxy-3-methylbutanoate. (R)-2,3-Dihydroxy-3-methylbutanoate + NADP+ <=> 3-Hydroxy-3-methyl-2-oxobutanoic acid + NADPH + H+ (R04440, EC 1.1.1.86). Catalysed by ketol-acid reductoisomerase: ilvC.
Alternative to steps 2-3: (S)-2-Acetolactate => (R)-2,3-Dihydroxy-3-methylbutanoate. (R)-2,3-Dihydroxy-3-methylbutanoate + NADP+ <=> (S)-2-Acetolactate + NADPH + H+ (R04439, EC 1.1.1.86). Catalysed by ketol-acid reductoisomerase: ilvC.
4. (R)-2,3-Dihydroxy-3-methylbutanoate <=> 3-Methyl-2-oxobutanoic acid. (R)-2,3-Dihydroxy-3-methylbutanoate <=> 3-Methyl-2-oxobutanoic acid + H2O (R04441, EC 4.2.1.9). Catalysed by dihydroxy-acid dehydratase: ilvD (AUP74_00463).
5. 3-Methyl-2-oxobutanoic acid <=> L-Valine. L-Valine + 2-Oxoglutarate <=> 3-Methyl-2-oxobutanoic acid + L-Glutamate (R01214, EC 2.6.1.42). Catalysed by branched-chain amino acid aminotransferase: ilvE (AUP74_00452), ilvK (AUP74_01547).
6. New starting compound: 2-Oxobutanoate <=> (S)-2-Aceto-2-hydroxybutanoate. Pyruvate + 2-Oxobutanoate <=> (S)-2-Aceto-2-hydroxybutanoate + CO2 (R08648, EC 2.2.1.6). Catalysed by acetolactate synthase I/II/III large subunit: ilvI, budB, aruI_2; acetolactate synthase I/III small subunit: ilvH.
7. (S)-2-Aceto-2-hydroxybutanoate <=> (R)-3-Hydroxy-3-methyl-2-oxopentanoate (R05069, EC 1.1.1.86). Catalysed by ketol-acid reductoisomerase: ilvC.
8. (R)-3-Hydroxy-3-methyl-2-oxopentanoate <=> (R)-2,3-Dihydroxy-3-methylpentanoate. (R)-2,3-Dihydroxy-3-methylpentanoate + NADP+ <=> (R)-3-Hydroxy-3-methyl-2-oxopentanoate + NADPH + H+ (R05068, EC 1.1.1.86). Catalysed by ketol-acid reductoisomerase: ilvC.
9. (R)-2,3-Dihydroxy-3-methylpentanoate <=> (S)-3-Methyl-2-oxopentanoic acid. (R)-2,3-Dihydroxy-3-methylpentanoate <=> (S)-3-Methyl-2-oxopentanoic acid + H2O (R05070, EC 4.2.1.9). Catalysed by dihydroxy-acid dehydratase: ilvD.
10. (S)-3-Methyl-2-oxopentanoic acid <=> L-Isoleucine. L-Isoleucine + 2-Oxoglutarate <=> (S)-3-Methyl-2-oxopentanoic acid + L-Glutamate (R02199, EC 2.6.1.42). Catalysed by branched-chain amino acid aminotransferase: ilvE, ilvK.

Heme biosynthesis, plants and bacteria, glutamate => heme (module M00121, complete in this genome)
1. L-Glutamate <=> L-Glutamyl-tRNA(Glu). tRNA(Glu) + L-Glutamate + ATP <=> L-Glutamyl-tRNA(Glu) + Diphosphate + AMP (R05578, EC 6.1.1.17). Catalysed by glutamyl-tRNA synthetase: gltX (AUP74_00099).
2. L-Glutamyl-tRNA(Glu) <=> (S)-4-Amino-5-oxopentanoate. L-Glutamyl-tRNA(Glu) + NADPH + H+ <=> (S)-4-Amino-5-oxopentanoate + tRNA(Glu) + NADP+ (R04109, EC 1.2.1.70). Catalysed by glutamyl-tRNA reductase: hemA (AUP74_00033).
3. (S)-4-Amino-5-oxopentanoate <=> 5-Aminolevulinate. 5-Aminolevulinate <=> (S)-4-Amino-5-oxopentanoate (R02272, EC 5.4.3.8). Catalysed by glutamate-1-semialdehyde 2,1-aminomutase: hemL (AUP74_01333).
4. 5-Aminolevulinate <=> Porphobilinogen. 2 5-Aminolevulinate <=> Porphobilinogen + 2 H2O (R00036, EC 4.2.1.24). Catalysed by porphobilinogen synthase: hemB (AUP74_01331).
5. Porphobilinogen <=> Hydroxymethylbilane. 4 Porphobilinogen + H2O <=> Hydroxymethylbilane + 4 Ammonia (R00084, EC 2.5.1.61). Catalysed by hydroxymethylbilane synthase: hemC (AUP74_01146).
6. Hydroxymethylbilane <=> Uroporphyrinogen III. Hydroxymethylbilane <=> Uroporphyrinogen III + H2O (R03165, EC 4.2.1.75). Catalysed by uroporphyrinogen-III synthase: hemD (AUP74_01145).
7. Uroporphyrinogen III <=> Coproporphyrinogen III. Uroporphyrinogen III <=> Coproporphyrinogen III + 4 CO2 (R03197, EC 4.1.1.37). Catalysed by uroporphyrinogen decarboxylase: hemE (AUP74_01167).
8. Coproporphyrinogen III <=> Protoporphyrinogen IX. Coproporphyrinogen III + Oxygen <=> Protoporphyrinogen IX + 2 CO2 + 2 H2O (R03220, EC 1.3.3.3). Catalysed by coproporphyrinogen III oxidase: hemF (AUP74_00930). Alternatively: Coproporphyrinogen III + 2 S-Adenosyl-L-methionine <=> Protoporphyrinogen IX + 2 CO2 + 2 L-Methionine + 2 5'-Deoxyadenosine (R06895, EC 1.3.98.3). Catalysed by oxygen-independent coproporphyrinogen III oxidase: hemN_1 (AUP74_00324).
9. Protoporphyrinogen IX => Protoporphyrin. Protoporphyrinogen IX + 3 Acceptor <=> Protoporphyrin + 3 Reduced acceptor (R12605, EC 1.3.99.-). Catalysed by protoporphyrinogen IX oxidase: AUP74_01335.
10. Protoporphyrin <=> Heme. Protoporphyrin + Fe2+ <=> Heme + 2 H+ (R00310, EC 4.98.1.1). Catalysed by protoporphyrin/coproporphyrin ferrochelatase: hemH (AUP74_03085).

Histidine biosynthesis, PRPP => histidine (module M00026, complete in this genome)
1. 5-Phospho-alpha-D-ribose 1-diphosphate <=> 1-(5-Phospho-D-ribosyl)-ATP. 1-(5-Phospho-D-ribosyl)-ATP + Diphosphate <=> ATP + 5-Phospho-alpha-D-ribose 1-diphosphate (R01071, EC 2.4.2.17). Catalysed by ATP phosphoribosyltransferase: hisG (AUP74_03403); ATP phosphoribosyltransferase regulatory subunit: hisZ (AUP74_01183).
2. 1-(5-Phospho-D-ribosyl)-ATP <=> Phosphoribosyl-AMP. 1-(5-Phospho-D-ribosyl)-ATP + H2O <=> Phosphoribosyl-AMP + Diphosphate (R04035, EC 3.6.1.31). Catalysed by phosphoribosyl-ATP pyrophosphohydrolase: hisE (AUP74_00758).
3. Phosphoribosyl-AMP <=> 5-(5-Phospho-D-ribosylaminoformimino)-1-(5-phosphoribosyl)-imidazole-4-carboxamide. Phosphoribosyl-AMP + H2O <=> 5-(5-Phospho-D-ribosylaminoformimino)-1-(5-phosphoribosyl)-imidazole-4-carboxamide (R04037, EC 3.5.4.19). Catalysed by phosphoribosyl-AMP cyclohydrolase: AUP74_00759.
4. 5-(5-Phospho-D-ribosylaminoformimino)-1-(5-phosphoribosyl)-imidazole-4-carboxamide <=> N-(5'-Phospho-D-1'-ribulosylformimino)-5-amino-1-(5''-phospho-D-ribosyl)-4-imidazolecarboxamide (R04640, EC 5.3.1.16). Catalysed by phosphoribosylformimino-5-aminoimidazole carboxamide ribotide isomerase: hisA (AUP74_00654).
5. N-(5'-Phospho-D-1'-ribulosylformimino)-5-amino-1-(5''-phospho-D-ribosyl)-4-imidazolecarboxamide <=> D-erythro-1-(Imidazol-4-yl)glycerol 3-phosphate. N-(5'-Phospho-D-1'-ribulosylformimino)-5-amino-1-(5''-phospho-D-ribosyl)-4-imidazolecarboxamide + L-Glutamine <=> D-erythro-1-(Imidazol-4-yl)glycerol 3-phosphate + 1-(5'-Phosphoribosyl)-5-amino-4-imidazolecarboxamide + L-Glutamate (R04558, EC 4.3.2.10). Catalysed by imidazole glycerol-phosphate synthase subunit HisF: hisF (AUP74_00653); imidazole glycerol-phosphate synthase subunit HisH: hisH1 (AUP74_00655).
6. D-erythro-1-(Imidazol-4-yl)glycerol 3-phosphate <=> 3-(Imidazol-4-yl)-2-oxopropyl phosphate. D-erythro-1-(Imidazol-4-yl)glycerol 3-phosphate <=> 3-(Imidazol-4-yl)-2-oxopropyl phosphate + H2O (R03457, EC 4.2.1.19). Catalysed by imidazoleglycerol-phosphate dehydratase: hisB (AUP74_00656).
7. 3-(Imidazol-4-yl)-2-oxopropyl phosphate <=> L-Histidinol phosphate. L-Histidinol phosphate + 2-Oxoglutarate <=> 3-(Imidazol-4-yl)-2-oxopropyl phosphate + L-Glutamate (R03243, EC 2.6.1.9). Catalysed by histidinol-phosphate aminotransferase: hisC (AUP74_00292).
8. L-Histidinol phosphate <=> L-Histidinol. Reaction R03013. No gene is listed for this step.
9. L-Histidinol <=> L-Histidinal. L-Histidinol + NAD+ <=> L-Histidinal + NADH + H+ (R03012, EC 1.1.1.23). Catalysed by histidinol dehydrogenase: hisD (AUP74_03402).
10. L-Histidinal <=> L-Histidine. L-Histidinal + H2O + NAD+ <=> L-Histidine + NADH + H+ (R01163, EC 1.1.1.23). Catalysed by histidinol dehydrogenase: hisD.

Ubiquinone biosynthesis, prokaryotes, chorismate (+ polyprenyl-PP) => ubiquinol (module M00117, complete in this genome)
1. Chorismate <=> 4-Hydroxybenzoate. 4-Hydroxybenzoate + Pyruvate <=> Chorismate (R01302, EC 4.1.3.40). Catalysed by chorismate lyase: ubiC (AUP74_00839).
2. 4-Hydroxybenzoate + all-trans-Polyprenyl diphosphate <=> 4-Hydroxy-3-polyprenylbenzoate. all-trans-Polyprenyl diphosphate + 4-Hydroxybenzoate <=> 4-Hydroxy-3-polyprenylbenzoate + Diphosphate (R05000, EC 2.5.1.39). Catalysed by 4-hydroxybenzoate polyprenyltransferase: ubiA (AUP74_00840).
3. 4-Hydroxy-3-polyprenylbenzoate <=> 2-Polyprenylphenol. 2-Polyprenylphenol + CO2 <=> 4-Hydroxy-3-polyprenylbenzoate (R04985, EC 4.1.1.98). Catalysed by 4-hydroxy-3-polyprenylbenzoate decarboxylase: ubiD (AUP74_01126); flavin prenyltransferase: AUP74_01690.
4. 2-Polyprenylphenol <=> 2-Polyprenyl-6-hydroxyphenol. 2-Polyprenylphenol + NADPH + H+ + Oxygen <=> 2-Polyprenyl-6-hydroxyphenol + NADP+ + H2O (R08768, EC 1.14.13.240). Catalysed by 2-polyprenylphenol 6-hydroxylase: ubiI (AUP74_00490).
5. 2-Polyprenyl-6-hydroxyphenol <=> 2-Polyprenyl-6-methoxyphenol. 2-Polyprenyl-6-hydroxyphenol + S-Adenosyl-L-methionine <=> 2-Polyprenyl-6-methoxyphenol + S-Adenosyl-L-homocysteine (R08769, EC 2.1.1.222). Catalysed by 2-polyprenyl-6-hydroxyphenyl methylase / 3-demethylubiquinone-9 3-methyltransferase: ubiG_2 (AUP74_02988).
6. 2-Polyprenyl-6-methoxyphenol <=> 2-Methoxy-6-all-trans-polyprenyl-1,4-benzoquinol. 2-Polyprenyl-6-methoxyphenol + Oxygen <=> 2-Methoxy-6-all-trans-polyprenyl-1,4-benzoquinol + H2O (R12658, EC 1.14.13.-). Catalysed by 2-octaprenyl-6-methoxyphenol hydroxylase: ubiH (AUP74_00491).
7. 2-Methoxy-6-all-trans-polyprenyl-1,4-benzoquinol <=> 5-Methoxy-2-methyl-3-(all-trans-polyprenyl)benzene-1,4-diol. S-Adenosyl-L-methionine + 2-Methoxy-6-all-trans-polyprenyl-1,4-benzoquinol <=> S-Adenosyl-L-homocysteine + 5-Methoxy-2-methyl-3-(all-trans-polyprenyl)benzene-1,4-diol (R09737, EC 2.1.1.201). Catalysed by demethylmenaquinone methyltransferase / 2-methoxy-6-polyprenyl-1,4-benzoquinol methylase: ubiE_2 (AUP74_00762).
8. 5-Methoxy-2-methyl-3-(all-trans-polyprenyl)benzene-1,4-diol <=> 3-Demethylubiquinol. 5-Methoxy-2-methyl-3-(all-trans-polyprenyl)benzene-1,4-diol + Reduced acceptor + Oxygen <=> 3-Demethylubiquinol + Acceptor + H2O (R12067, EC 1.14.99.60). Catalysed by 3-demethoxyubiquinol 3-hydroxylase: coq7 (AUP74_01309).
9. 3-Demethylubiquinol <=> Ubiquinol. S-Adenosyl-L-methionine + 3-Demethylubiquinol <=> S-Adenosyl-L-homocysteine + Ubiquinol (R12657, EC 2.1.1.64). Catalysed by 2-polyprenyl-6-hydroxyphenyl methylase / 3-demethylubiquinone-9 3-methyltransferase: ubiG_2.

Siroheme biosynthesis, glutamyl-tRNA => siroheme (module M00846, complete in this genome)
1. L-Glutamyl-tRNA(Glu) <=> (S)-4-Amino-5-oxopentanoate. Reaction R04109 (hemA), as in step 2 of module M00121.
2. (S)-4-Amino-5-oxopentanoate <=> 5-Aminolevulinate. Reaction R02272 (hemL), as in step 3 of module M00121.
3. 5-Aminolevulinate <=> Porphobilinogen. Reaction R00036 (hemB), as in step 4 of module M00121.
4. Porphobilinogen <=> Hydroxymethylbilane. Reaction R00084 (hemC), as in step 5 of module M00121.
5. Hydroxymethylbilane <=> Uroporphyrinogen III. Reaction R03165 (hemD), as in step 6 of module M00121.
6. Uroporphyrinogen III <=> Precorrin 2. 2 S-Adenosyl-L-methionine + Uroporphyrinogen III <=> 2 S-Adenosyl-L-homocysteine + Precorrin 2 (R03194, EC 2.1.1.107). Catalysed by uroporphyrin-III C-methyltransferase / precorrin-2 dehydrogenase / sirohydrochlorin ferrochelatase: cysG (AUP74_02574); uroporphyrin-III C-methyltransferase: hemX (AUP74_01144).
7. Precorrin 2 <=> Sirohydrochlorin. Precorrin 2 + NAD+ <=> Sirohydrochlorin + NADH + H+ (R03947, EC 1.3.1.76). Catalysed by uroporphyrin-III C-methyltransferase / precorrin-2 dehydrogenase / sirohydrochlorin ferrochelatase: cysG.
8. Sirohydrochlorin <=> Siroheme. Siroheme + 2 H+ <=> Fe2+ + Sirohydrochlorin (R02864, EC 4.99.1.4). Catalysed by uroporphyrin-III C-methyltransferase / precorrin-2 dehydrogenase / sirohydrochlorin ferrochelatase: cysG.

Shikimate pathway, phosphoenolpyruvate + erythrose-4P => chorismate (module M00022, complete in this genome)
1. Phosphoenolpyruvate + D-Erythrose 4-phosphate <=> 2-Dehydro-3-deoxy-D-arabino-heptonate 7-phosphate. Phosphoenolpyruvate + D-Erythrose 4-phosphate + H2O <=> 2-Dehydro-3-deoxy-D-arabino-heptonate 7-phosphate + Orthophosphate (R01826, EC 2.5.1.54). Catalysed by 3-deoxy-7-phosphoheptulonate synthase: aroF (AUP74_02664), aroH (AUP74_02783).
2. 2-Dehydro-3-deoxy-D-arabino-heptonate 7-phosphate <=> 3-Dehydroquinate. 2-Dehydro-3-deoxy-D-arabino-heptonate 7-phosphate <=> 3-Dehydroquinate + Orthophosphate (R03083, EC 4.2.3.4). Catalysed by 3-dehydroquinate synthase: aroB (AUP74_01164).
3. 3-Dehydroquinate <=> 3-Dehydroshikimate. 3-Dehydroquinate <=> 3-Dehydroshikimate + H2O (R03084, EC 4.2.1.10). Catalysed by 3-dehydroquinate dehydratase II: aroQ (AUP74_01318).
4. 3-Dehydroshikimate <=> Shikimate. Shikimate + NADP+ <=> 3-Dehydroshikimate + NADPH + H+ (R02413, EC 1.1.1.25). Catalysed by shikimate dehydrogenase: aroE (AUP74_00932).
5. Shikimate <=> Shikimate 3-phosphate. ATP + Shikimate <=> ADP + Shikimate 3-phosphate (R02412, EC 2.7.1.71). Catalysed by shikimate kinase: aroK_1 (AUP74_01163), aroK_2 (AUP74_03003).
6. Shikimate 3-phosphate <=> 5-O-(1-Carboxyvinyl)-3-phosphoshikimate. Phosphoenolpyruvate + Shikimate 3-phosphate <=> Orthophosphate + 5-O-(1-Carboxyvinyl)-3-phosphoshikimate (R03460, EC 2.5.1.19). Catalysed by cyclohexadieny/prephenate dehydrogenase / 3-phosphoshikimate 1-carboxyvinyltransferase: aroA (AUP74_02983).
7. 5-O-(1-Carboxyvinyl)-3-phosphoshikimate <=> Chorismate. 5-O-(1-Carboxyvinyl)-3-phosphoshikimate <=> Chorismate + Orthophosphate (R01714, EC 4.2.3.5). Catalysed by chorismate synthase: aroC (AUP74_03250).

Tryptophan biosynthesis, chorismate => tryptophan (module M00023, complete in this genome)
1. Chorismate <=> Anthranilate. Chorismate + Ammonia <=> Anthranilate + Pyruvate + H2O (R00985, EC 4.1.3.27). Catalysed by anthranilate synthase component I: trpE (AUP74_01302); anthranilate synthase component II: trpG (AUP74_01304). Alternatively: Chorismate + L-Glutamine <=> Anthranilate + Pyruvate + L-Glutamate (R00986, EC 4.1.3.27). Catalysed by anthranilate synthase component I: trpE; anthranilate synthase component II: trpG.
2. Anthranilate <=> N-(5-Phospho-D-ribosyl)anthranilate. N-(5-Phospho-D-ribosyl)anthranilate + Diphosphate <=> Anthranilate + 5-Phospho-alpha-D-ribose 1-diphosphate (R01073, EC 2.4.2.18). Catalysed by anthranilate phosphoribosyltransferase: trpD (AUP74_01305).
3. N-(5-Phospho-D-ribosyl)anthranilate <=> 1-(2-Carboxyphenylamino)-1-deoxy-D-ribulose 5-phosphate (R03509, EC 5.3.1.24). Catalysed by phosphoribosylanthranilate isomerase: trpF (AUP74_03239).
4. 1-(2-Carboxyphenylamino)-1-deoxy-D-ribulose 5-phosphate <=> Indoleglycerol phosphate. 1-(2-Carboxyphenylamino)-1-deoxy-D-ribulose 5-phosphate <=> Indoleglycerol phosphate + CO2 + H2O (R03508, EC 4.1.1.48). Catalysed by indole-3-glycerol phosphate synthase: trpC (AUP74_01306).
5. Indoleglycerol phosphate <=> L-Tryptophan. L-Serine + Indoleglycerol phosphate <=> L-Tryptophan + D-Glyceraldehyde 3-phosphate + H2O (R02722, EC 4.2.1.20). Catalysed by tryptophan synthase alpha chain: trpA (AUP74_03237); tryptophan synthase beta chain: trpB (AUP74_03238).

Glyoxylate cycle (module M00012, complete in this genome)
1. Acetyl-CoA + Oxaloacetate <=> Citrate. Citrate + CoA <=> Acetyl-CoA + H2O + Oxaloacetate (R00351, EC 2.3.3.1, 2.3.3.5). Catalysed by citrate synthase: gltA (AUP74_03339); 2-methylcitrate synthase: prpC (AUP74_02431).
2. Citrate <=> cis-Aconitate. Citrate <=> cis-Aconitate + H2O (R01325, EC 4.2.1.3). Catalysed by aconitate hydratase: hacA (AUP74_00374); aconitate hydratase 2 / 2-methylisocitrate dehydratase: acnB (AUP74_02323).
3. cis-Aconitate <=> Isocitrate. Isocitrate <=> cis-Aconitate + H2O (R01900, EC 4.2.1.3). Catalysed by aconitate hydratase: hacA; aconitate hydratase 2 / 2-methylisocitrate dehydratase: acnB.
4. Isocitrate <=> Glyoxylate. Isocitrate <=> Succinate + Glyoxylate (R00479, EC 4.1.3.1). Catalysed by isocitrate/methylisocitrate lyase: AUP74_02598.
5. Acetyl-CoA + Glyoxylate <=> (S)-Malate. (S)-Malate + CoA <=> Acetyl-CoA + H2O + Glyoxylate (R00472, EC 2.3.3.9). Catalysed by malate synthase: glcB (AUP74_02595).
6. (S)-Malate <=> Oxaloacetate. (S)-Malate + NAD+ <=> Oxaloacetate + NADH + H+ (R00342, EC 1.1.1.37). Catalysed by malate dehydrogenase: mdh (AUP74_02622).

Leucine biosynthesis, 2-oxoisovalerate => 2-oxoisocaproate (module M00432, complete in this genome)
1. 3-Methyl-2-oxobutanoic acid + Acetyl-CoA <=> alpha-Isopropylmalate. alpha-Isopropylmalate + CoA <=> Acetyl-CoA + 3-Methyl-2-oxobutanoic acid + H2O (R01213, EC 2.3.3.13). Catalysed by 2-isopropylmalate synthase: leuA (AUP74_01480).
2. alpha-Isopropylmalate <=> (2R,3S)-3-Isopropylmalate. alpha-Isopropylmalate <=> 2-Isopropylmaleate + H2O (R03968, EC 4.2.1.33). Catalysed by 3-isopropylmalate/(R)-2-methylmalate dehydratase large subunit: leuC_1 (AUP74_02950), leuC_2 (AUP74_03247); 3-isopropylmalate/(R)-2-methylmalate dehydratase small subunit: leuD1_1 (AUP74_02949), leuD1_2 (AUP74_03246). Then: (2R,3S)-3-Isopropylmalate <=> 2-Isopropylmaleate + H2O (R04001, EC 4.2.1.33). Catalysed by 3-isopropylmalate/(R)-2-methylmalate dehydratase large subunit: leuC_1, leuC_2; 3-isopropylmalate/(R)-2-methylmalate dehydratase small subunit: leuD1_1, leuD1_2.
3. (2R,3S)-3-Isopropylmalate => 4-Methyl-2-oxopentanoate. (2R,3S)-3-Isopropylmalate + NAD+ <=> (2S)-2-Isopropyl-3-oxosuccinate + NADH + H+ (R04426, EC 1.1.1.85). Catalysed by 3-isopropylmalate dehydrogenase: leuB (AUP74_03245). Then: 4-Methyl-2-oxopentanoate + CO2 <=> (2S)-2-Isopropyl-3-oxosuccinate (R01652). Non-enzymatic.

dTDP-L-Rha biosynthesis, Glc-1P => dTDP-L-Rha (module M00793, complete in this genome)
1. D-Glucose 1-phosphate <=> dTDP-glucose. dTTP + D-Glucose 1-phosphate <=> Diphosphate + dTDP-glucose (R02328, EC 2.7.7.24). Catalysed by glucose-1-phosphate thymidylyltransferase: rmlA1_1 (AUP74_01764), rmlA1_2 (AUP74_01796), rmlA1_3 (AUP74_01801).
2. dTDP-glucose <=> dTDP-4-oxo-6-deoxy-D-glucose. dTDP-glucose <=> dTDP-4-oxo-6-deoxy-D-glucose + H2O (R06513, EC 4.2.1.46). Catalysed by dTDP-glucose 4,6-dehydratase: rffG_1 (AUP74_01753), rffG_2 (AUP74_01763), rffG_3 (AUP74_01800).
3. dTDP-4-oxo-6-deoxy-D-glucose <=> dTDP-4-dehydro-beta-L-rhamnose (R06514, EC 5.1.3.13). Catalysed by dTDP-4-dehydrorhamnose 3,5-epimerase: rmlC (AUP74_01751), rfbC_1 (AUP74_01761), rfbC_2 (AUP74_01802).
4. dTDP-4-dehydro-beta-L-rhamnose <=> dTDP-L-rhamnose. dTDP-L-rhamnose + NADP+ <=> dTDP-4-dehydro-beta-L-rhamnose + NADPH + H+ (R02777, EC 1.1.1.133). Catalysed by dTDP-4-dehydrorhamnose reductase: rfbD (AUP74_01414), rmlD_1 (AUP74_01752), rmlD_2 (AUP74_01762), rmlD_3 (AUP74_01803).

Cysteine biosynthesis, serine => cysteine (module M00021, complete in this genome)
1. L-Serine <=> O-Acetyl-L-serine. L-Serine + Acetyl-CoA <=> O-Acetyl-L-serine + CoA (R00586, EC 2.3.1.30). Catalysed by serine O-acetyltransferase: cysE_1 (AUP74_01222), cysE_2 (AUP74_01680).
2. O-Acetyl-L-serine + Hydrogen sulfide <=> L-Cysteine. O-Acetyl-L-serine + Hydrogen sulfide <=> L-Cysteine + Acetate (R00897, EC 2.5.1.47). Catalysed by cysteine synthase: cysK (AUP74_00706).

Riboflavin biosynthesis, plants and bacteria, GTP => riboflavin/FMN/FAD (module M00125, partly present)
1. GTP <=> 2,5-Diamino-6-(5-phospho-D-ribosylamino)pyrimidin-4(3H)-one. GTP + 4 H2O <=> Formate + 2,5-Diamino-6-(5-phospho-D-ribosylamino)pyrimidin-4(3H)-one + 2 Orthophosphate (R00425, EC 3.5.4.25). Catalysed by GTP cyclohydrolase II: ribA (AUP74_00305); 3,4-dihydroxy 2-butanone 4-phosphate synthase / GTP cyclohydrolase II: ribB (AUP74_00311).
2. 2,5-Diamino-6-(5-phospho-D-ribosylamino)pyrimidin-4(3H)-one <=> 5-Amino-6-(5'-phosphoribosylamino)uracil. 2,5-Diamino-6-(5-phospho-D-ribosylamino)pyrimidin-4(3H)-one + H2O <=> 5-Amino-6-(5'-phosphoribosylamino)uracil + Ammonia (R03459, EC 3.5.4.26). Catalysed by diaminohydroxyphosphoribosylaminopyrimidine deaminase / 5-amino-6-(5-phosphoribosylamino)uracil reductase: ribD (AUP74_00313).
3. 5-Amino-6-(5'-phosphoribosylamino)uracil <=> 5-Amino-6-(5'-phospho-D-ribitylamino)uracil. 5-Amino-6-(5'-phospho-D-ribitylamino)uracil + NADP+ <=> 5-Amino-6-(5'-phosphoribosylamino)uracil + NADPH + H+ (R03458, EC 1.1.1.193). Catalysed by diaminohydroxyphosphoribosylaminopyrimidine deaminase / 5-amino-6-(5-phosphoribosylamino)uracil reductase: ribD.
4. 5-Amino-6-(5'-phospho-D-ribitylamino)uracil <=> 5-Amino-6-(1-D-ribitylamino)uracil. Reaction R07280. No gene is listed for this step.
5. New starting compound: D-Ribulose 5-phosphate <=> L-3,4-Dihydroxybutan-2-one 4-phosphate. D-Ribulose 5-phosphate <=> L-3,4-Dihydroxybutan-2-one 4-phosphate + Formate (R07281, EC 4.1.99.12). Catalysed by 3,4-dihydroxy 2-butanone 4-phosphate synthase / GTP cyclohydrolase II: ribB.
6. 5-Amino-6-(1-D-ribitylamino)uracil + L-3,4-Dihydroxybutan-2-one 4-phosphate <=> 6,7-Dimethyl-8-(D-ribityl)lumazine. 5-Amino-6-(1-D-ribitylamino)uracil + L-3,4-Dihydroxybutan-2-one 4-phosphate <=> 6,7-Dimethyl-8-(D-ribityl)lumazine + 2 H2O + Orthophosphate (R04457, EC 2.5.1.78). Catalysed by 6,7-dimethyl-8-ribityllumazine synthase: ribE_1 (AUP74_00310).
7. 6,7-Dimethyl-8-(D-ribityl)lumazine <=> Riboflavin. 2 6,7-Dimethyl-8-(D-ribityl)lumazine <=> Riboflavin + 5-Amino-6-(1-D-ribitylamino)uracil (R00066, EC 2.5.1.9). Catalysed by riboflavin synthase: ribE_2 (AUP74_00312).
8. Riboflavin <=> FMN. ATP + Riboflavin <=> ADP + FMN (R00549, EC 2.7.1.26). Catalysed by riboflavin kinase / FMN adenylyltransferase: ribF (AUP74_01429).
9. FMN <=> FAD. ATP + FMN <=> Diphosphate + FAD (R00161, EC 2.7.7.2). Catalysed by riboflavin kinase / FMN adenylyltransferase: ribF.

C5 isoprenoid biosynthesis, non-mevalonate pathway (module M00096, partly present)
1. D-Glyceraldehyde 3-phosphate + Pyruvate <=> 1-Deoxy-D-xylulose 5-phosphate. Pyruvate + D-Glyceraldehyde 3-phosphate <=> 1-Deoxy-D-xylulose 5-phosphate + CO2 (R05636, EC 2.2.1.7). Catalysed by 1-deoxy-D-xylulose-5-phosphate synthase: dxs (AUP74_00300).
2. 1-Deoxy-D-xylulose 5-phosphate <=> 2-C-Methyl-D-erythritol 4-phosphate. 2-C-Methyl-D-erythritol 4-phosphate + NADP+ <=> 1-Deoxy-D-xylulose 5-phosphate + NADPH + H+ (R05688, EC 1.1.1.267). Catalysed by 1-deoxy-D-xylulose-5-phosphate reductoisomerase: dxr (AUP74_03147).
3. 2-C-Methyl-D-erythritol 4-phosphate <=> 4-(Cytidine 5'-diphospho)-2-C-methyl-D-erythritol. 2-C-Methyl-D-erythritol 4-phosphate + CTP <=> 4-(Cytidine 5'-diphospho)-2-C-methyl-D-erythritol + Diphosphate (R05633, EC 2.7.7.60). Catalysed by 2-C-methyl-D-erythritol 4-phosphate cytidylyltransferase: ispD (AUP74_02036).
4. 4-(Cytidine 5'-diphospho)-2-C-methyl-D-erythritol <=> 2-Phospho-4-(cytidine 5'-diphospho)-2-C-methyl-D-erythritol. 4-(Cytidine 5'-diphospho)-2-C-methyl-D-erythritol + ATP <=> 2-Phospho-4-(cytidine 5'-diphospho)-2-C-methyl-D-erythritol + ADP (R05634, EC 2.7.1.148). Catalysed by 4-diphosphocytidyl-2-C-methyl-D-erythritol kinase: ispE (AUP74_00036).
5. 2-Phospho-4-(cytidine 5'-diphospho)-2-C-methyl-D-erythritol <=> 2-C-Methyl-D-erythritol 2,4-cyclodiphosphate. 2-Phospho-4-(cytidine 5'-diphospho)-2-C-methyl-D-erythritol <=> 2-C-Methyl-D-erythritol 2,4-cyclodiphosphate + CMP (R05637, EC 4.6.1.12). Catalysed by 2-C-methyl-D-erythritol 2,4-cyclodiphosphate synthase: ispF (AUP74_02037).
6. 2-C-Methyl-D-erythritol 2,4-cyclodiphosphate <=> 1-Hydroxy-2-methyl-2-butenyl 4-diphosphate. 2-C-Methyl-D-erythritol 2,4-cyclodiphosphate + 2 Reduced ferredoxin <=> 1-Hydroxy-2-methyl-2-butenyl 4-diphosphate + H2O + 2 Oxidized ferredoxin (R08689, EC 1.17.7.1). Catalysed by (E)-4-hydroxy-3-methylbut-2-enyl-diphosphate synthase: ispG (AUP74_01851). Alternatively: 1-Hydroxy-2-methyl-2-butenyl 4-diphosphate + H2O + Oxidized flavodoxin <=> 2-C-Methyl-D-erythritol 2,4-cyclodiphosphate + Reduced flavodoxin (R10859, EC 1.17.7.3). Catalysed by (E)-4-hydroxy-3-methylbut-2-enyl-diphosphate synthase: ispG.
7. 1-Hydroxy-2-methyl-2-butenyl 4-diphosphate <=> Isopentenyl diphosphate. 1-Hydroxy-2-methyl-2-butenyl 4-diphosphate + 2 Reduced ferredoxin + 2 H+ <=> Isopentenyl diphosphate + 2 Oxidized ferredoxin + H2O (R05884, EC 1.17.7.4). Catalysed by 4-hydroxy-3-methylbut-2-en-1-yl diphosphate reductase: ispH (AUP74_01433).
8. Isopentenyl diphosphate <=> Dimethylallyl diphosphate. Reaction R01123. No gene is listed for this step.

Lysine biosynthesis, DAP aminotransferase pathway, aspartate => lysine (module M00527, partly present)
1. L-Aspartate <=> 4-Phospho-L-aspartate. ATP + L-Aspartate <=> ADP + 4-Phospho-L-aspartate (R00480, EC 2.7.2.4). Catalysed by aspartate kinase: thrA (AUP74_00280), lysC (AUP74_02074).
2. 4-Phospho-L-aspartate <=> L-Aspartate 4-semialdehyde. L-Aspartate 4-semialdehyde + Orthophosphate + NADP+ <=> 4-Phospho-L-aspartate + NADPH + H+ (R02291, EC 1.2.1.11). Catalysed by aspartate-semialdehyde dehydrogenase: asd2 (AUP74_03242), asd (AUP74_03244).
3. L-Aspartate 4-semialdehyde <=> (2S,4S)-4-Hydroxy-2,3,4,5-tetrahydrodipicolinate. L-Aspartate 4-semialdehyde + Pyruvate <=> (2S,4S)-4-Hydroxy-2,3,4,5-tetrahydrodipicolinate + H2O (R10147, EC 4.3.3.7). Catalysed by 4-hydroxy-tetrahydrodipicolinate synthase: dapA (AUP74_00146).
4. (2S,4S)-4-Hydroxy-2,3,4,5-tetrahydrodipicolinate <=> 2,3,4,5-Tetrahydrodipicolinate. 2,3,4,5-Tetrahydrodipicolinate + NAD+ + H2O <=> (2S,4S)-4-Hydroxy-2,3,4,5-tetrahydrodipicolinate + NADH + H+ (R04198, EC 1.17.1.8). Catalysed by 4-hydroxy-tetrahydrodipicolinate reductase: dapB (AUP74_01609). Alternatively: 2,3,4,5-Tetrahydrodipicolinate + NADP+ + H2O <=> (2S,4S)-4-Hydroxy-2,3,4,5-tetrahydrodipicolinate + NADPH + H+ (R04199, EC 1.17.1.8). Catalysed by 4-hydroxy-tetrahydrodipicolinate reductase: dapB.
